One subsystem of Seed224308_1_SEED_model: B. subtilis (wbryant/incognito), a genome-scale metabolic model of an organism or community that the file does not name: 6 reactions and 5 genes.
The model file names no subsystems; reactions are grouped by the subsystem or pathway that their identifiers have in BiGG, VMH, KEGG or MetaCyc, so a group may be only a fragment of its pathway.

1. sn-Glycero-3-phosphocholine glycerophosphohydrolase, EC 3.1.4.2
   Glycerophosphocholine + H2O <=> Glycerol-3-phosphate + Choline  (cytosol)
   Genes: Bsu0214 or Bsu0962

2. sn-Glycerol-3-phosphate:NADP+ 2-oxidoreductase, EC 1.1.1.261
   NADP + Glycerol-3-phosphate <=> H+ + Glycerone-phosphate + NADPH  (cytosol)
   Genes: Bsu2282

3. sn-Glycerol-3-phosphate:(acceptor) 2-oxidoreductase, EC 1.1.99.5
   FAD + Glycerol-3-phosphate <=> FADH2 + Glycerone-phosphate  (cytosol)
   Genes: Bsu0930

4. sn-Glycerol-3-phosphate:NAD+ 2-oxidoreductase, EC 1.1.1.8
   Glycerol-3-phosphate + NAD <=> H+ + NADH + Glycerone-phosphate  (cytosol)
   Genes: Bsu2282

5. sn-Glycero-3-phosphoethanolamine glycerophosphohydrolase, EC 3.1.4.2
   H2O + Glycerophosphoethanolamine <=> Aminoethanol + Glycerol-3-phosphate  (cytosol)
   Genes: Bsu0214 or Bsu0962

6. CTP:sn-glycerol-3-phosphate cytidylyltransferase, EC 2.7.7.39
   Glycerol-3-phosphate + CTP <=> PPi + CDPglycerol  (cytosol)
   Genes: Bsu3572

Subsystem: Glycerophospholipid metabolism